# Cardiolipin Biosynthesis CL(13:0/17:0/i-18:0/22:0) (SMP0195389)

Organism: Homo sapiens
Category: Metabolite Pathway / Metabolic

## Description
Cardiolipin (CL) is an important component of the inner mitochondrial membrane where it constitutes about 20% of the total lipid composition. It is essential for the optimal function of numerous enzymes that are involved in mitochondrial energy metabolism (Wikipedia). Cardiolipin biosynthesis occurs mainly in the mitochondria, but there also exists an alternative synthesis route for CDP-diacylglycerol that takes place in the endoplasmic reticulum. This second route may supplement this pathway. All membrane-localized enzymes are coloured dark green in the image. First, dihydroxyacetone phosphate (or glycerone phosphate) from glycolysis is used by the cytosolic enzyme glycerol-3-phosphate dehydrogenase [NAD(+)] to synthesize sn-glycerol 3-phosphate. Second, the mitochondrial outer membrane enzyme glycerol-3-phosphate acyltransferase esterifies an acyl-group to the sn-1 position of sn-glycerol 3-phosphate to form 1-acyl-sn-glycerol 3-phosphate (lysophosphatidic acid or LPA). Third, the enzyme 1-acyl-sn-glycerol-3-phosphate acyltransferase converts LPA into phosphatidic acid (PA or 1,2-diacyl-sn-glycerol 3-phosphate) by esterifying an acyl-group to the sn-2 position of the glycerol backbone. PA is then transferred to the inner mitochondrial membrane to continue cardiolipin synthesis. Fourth, magnesium-dependent phosphatidate cytidylyltransferase catalyzes the conversion of PA into CDP-diacylglycerol. Fifth, CDP-diacylglycerol--glycerol-3-phosphate 3-phosphatidyltransferase synthesizes phosphatidylglycerophosphate (PGP). Sixth, phosphatidylglycerophosphatase and protein-tyrosine phosphatase dephosphorylates PGP to form phosphatidylglycerol (PG). Last, cardiolipin synthase catalyzes the synthesis of cardiolipin by transferring a phosphatidyl group from a second CDP-diacylglycerol to PG. It requires a divalent metal cation cofactor.

## References
PMID 16678169, PMID 21173190, PMID 22409430, PMID 18238778, PMID 16460752, PMID 24549054, PMID 7772607, PMID 14702039, PMID 17974005